Burkholderiales bacterium 1_1_47 (cgj-tang/MAMBO_MCMC_run): Transport, extracellular
Organism: Burkholderiales bacterium
62 reactions and 39 genes.
The model file names no subsystems; reactions are grouped by the subsystem or pathway that their identifiers have in BiGG, VMH, KEGG or MetaCyc, so a group may be only a fragment of its pathway.

- L-alanyl-L-aspartate [extracellular] + ATP [cytosol] + H2O [cytosol] → ADP [cytosol] + L-alanyl-L-aspartate [cytosol] + H+ [cytosol] + phosphate [cytosol]. L-alanyl-L-aspartate transport via ABC system, encoded by 0000000.0.peg.2129 or (0000000.0.peg.2228 and 0000000.0.peg.2229).
- L-alanyl-L-glutamine [extracellular] + ATP [cytosol] + H2O [cytosol] → ADP [cytosol] + L-alanyl-L-glutamine [cytosol] + H+ [cytosol] + phosphate [cytosol]. L-alanyl-L-glutamine transport via ABC system, encoded by 0000000.0.peg.2129 or (0000000.0.peg.2228 and 0000000.0.peg.2229).
- L-alanyl-L-glutamate [extracellular] + ATP [cytosol] + H2O [cytosol] → ADP [cytosol] + L-alanyl-L-glutamate [cytosol] + H+ [cytosol] + phosphate [cytosol]. L-alanyl-L-glutamate transport via ABC system, encoded by 0000000.0.peg.2129 or (0000000.0.peg.2228 and 0000000.0.peg.2229).
- L-alanylglycine [extracellular] + ATP [cytosol] + H2O [cytosol] → ADP [cytosol] + L-alanylglycine [cytosol] + H+ [cytosol] + phosphate [cytosol]. L-alanylglycine transport via ABC system, encoded by 0000000.0.peg.2129 or (0000000.0.peg.2228 and 0000000.0.peg.2229).
- L-alanyl-L-histidine [extracellular] + ATP [cytosol] + H2O [cytosol] → ADP [cytosol] + L-alanyl-L-histidine [cytosol] + H+ [cytosol] + phosphate [cytosol]. L-alanyl-L-histidine transport via ABC system, encoded by 0000000.0.peg.2129 or (0000000.0.peg.2228 and 0000000.0.peg.2229).
- L-alanyl-L-leucine [extracellular] + ATP [cytosol] + H2O [cytosol] → ADP [cytosol] + L-alanyl-L-leucine [cytosol] + H+ [cytosol] + phosphate [cytosol]. L-alanyl-L-leucine transport via ABC system, encoded by 0000000.0.peg.2129 or (0000000.0.peg.2228 and 0000000.0.peg.2229).
- L-alanyl-L-threonine [extracellular] + ATP [cytosol] + H2O [cytosol] → ADP [cytosol] + L-alanyl-L-threonine [cytosol] + H+ [cytosol] + phosphate [cytosol]. L-alanyl-L-threonine transport via ABC system, encoded by 0000000.0.peg.2129 or (0000000.0.peg.2228 and 0000000.0.peg.2229).
- L-alanine [extracellular] + Sodium [extracellular] ⇌ L-alanine [cytosol] + Sodium [cytosol]. Alanine-Sodium symporter, encoded by 0000000.0.peg.1221.
- L-aspartate(1-) [extracellular] + H+ [extracellular] → L-aspartate(1-) [cytosol] + H+ [cytosol]. L-aspartate transport in via proton symport, encoded by 0000000.0.peg.1134 or 0000000.0.peg.912.
- L-aspartate(1-) [extracellular] + 3 H+ [extracellular] → L-aspartate(1-) [cytosol] + 3 H+ [cytosol]. L-asparate transport via proton symport (3 H), encoded by 0000000.0.peg.1167.
- ATP [cytosol] + Biotin [extracellular] + H2O [cytosol] → ADP [cytosol] + Biotin [cytosol] + H+ [cytosol] + phosphate [cytosol]. Biotin transport via ABC system, encoded by 0000000.0.peg.899.
- ATP [cytosol] + butanesulfonate [extracellular] + H2O [cytosol] → ADP [cytosol] + butanesulfonate [cytosol] + H+ [cytosol] + phosphate [cytosol]. butanesulfonate transport via ABC system, encoded by 0000000.0.peg.255 and 0000000.0.peg.256 and 0000000.0.peg.257 and 0000000.0.peg.367.
- ATP [cytosol] + L-cysteinylglycine [extracellular] + H2O [cytosol] → ADP [cytosol] + L-cysteinylglycine [cytosol] + H+ [cytosol] + phosphate [cytosol]. L-cysteinylglycine transport via ABC system, encoded by 0000000.0.peg.2129 or (0000000.0.peg.2228 and 0000000.0.peg.2229).
- Choline [extracellular] + H+ [extracellular] ⇌ Choline [cytosol] + H+ [cytosol]. choline transport via proton symport, reversible, encoded by 0000000.0.peg.2031.
- CO2 [extracellular] ⇌ CO2 [cytosol]. CO2 transporter via diffusion, no gene assigned.
- L-cysteine [extracellular] + H+ [extracellular] ⇌ L-cysteine [cytosol] + H+ [cytosol]. L-cysteine reversible transport via proton symport, no gene assigned.
- ATP [cytosol] + Co2+ [extracellular] + H2O [cytosol] → ADP [cytosol] + Co2+ [cytosol] + H+ [cytosol] + phosphate [cytosol]. Cobalt transport via ABC system, no gene assigned.
- ATP [cytosol] + ethanesulfonate [extracellular] + H2O [cytosol] → ADP [cytosol] + ethanesulfonate [cytosol] + H+ [cytosol] + phosphate [cytosol]. ethanesulfonate transport via ABC system, encoded by 0000000.0.peg.255 and 0000000.0.peg.256 and 0000000.0.peg.257 and 0000000.0.peg.367.
- Formate [extracellular] + H+ [extracellular] ⇌ Formate [cytosol] + H+ [cytosol]. formate transport in via proton symport, encoded by 0000000.0.peg.1819.
- ATP [cytosol] + Glycyl-L-asparagine [extracellular] + H2O [cytosol] → ADP [cytosol] + Glycyl-L-asparagine [cytosol] + H+ [cytosol] + phosphate [cytosol]. Glycyl-L-asparagine transport via ABC system, encoded by 0000000.0.peg.2129 or (0000000.0.peg.2228 and 0000000.0.peg.2229).
- ATP [cytosol] + Glycyl-L-aspartate [extracellular] + H2O [cytosol] → ADP [cytosol] + Glycyl-L-aspartate [cytosol] + H+ [cytosol] + phosphate [cytosol]. Glycyl-L-aspartate transport via ABC system, encoded by 0000000.0.peg.2129 or (0000000.0.peg.2228 and 0000000.0.peg.2229).
- ATP [cytosol] + Glycyl-L-glutamine [extracellular] + H2O [cytosol] → ADP [cytosol] + Glycyl-L-glutamine [cytosol] + H+ [cytosol] + phosphate [cytosol]. Glycyl-L-glutamine transport via ABC system, encoded by 0000000.0.peg.2129 or (0000000.0.peg.2228 and 0000000.0.peg.2229).
- ATP [cytosol] + Glycyl-L-glutamate [extracellular] + H2O [cytosol] → ADP [cytosol] + Glycyl-L-glutamate [cytosol] + H+ [cytosol] + phosphate [cytosol]. Glycyl-L-glutamate transport via ABC system, encoded by 0000000.0.peg.2129 or (0000000.0.peg.2228 and 0000000.0.peg.2229).
- Glycylleucine [extracellular] + H+ [extracellular] → Glycylleucine [cytosol] + H+ [cytosol]. transport of Glycylleucine by the apical PEPT1 amino acid transporters across the brush border cells of the enterocytes of the intestine and renal cells, encoded by 0000000.0.peg.2129 or (0000000.0.peg.2228 and 0000000.0.peg.2229).
- Glycylleucine + H2O ⇌ Glycine + L-leucine in the cytosol. hydrolysis of Glycylleucine in the small intestine for cellular uptake (EC 3.4.11.2), encoded by 0000000.0.peg.1182 or 0000000.0.peg.1905 or (0000000.0.peg.1975 and 0000000.0.peg.2260) or 0000000.0.peg.32.
- Glycylproline + H2O ⇌ Glycine + L-proline in the cytosol. hydrolysis of Prolylglycine in the small intestine for cellular uptake (EC 3.4.13.18), encoded by 0000000.0.peg.1182 or 0000000.0.peg.1905 or (0000000.0.peg.1975 and 0000000.0.peg.2260) or 0000000.0.peg.32.
- Glycine [extracellular] + H+ [extracellular] ⇌ Glycine [cytosol] + H+ [cytosol]. glycine reversible transport via proton symport, no gene assigned.
- Sodium [extracellular] + L-proline [extracellular] ⇌ Sodium [cytosol] + L-proline [cytosol]. proline transporter, encoded by 0000000.0.peg.1876.
- ATP [cytosol] + Glycyl-L-methionine [extracellular] + H2O [cytosol] → ADP [cytosol] + Glycyl-L-methionine [cytosol] + H+ [cytosol] + phosphate [cytosol]. Glycyl-L-methionine transport via ABC system, encoded by 0000000.0.peg.2129 or (0000000.0.peg.2228 and 0000000.0.peg.2229).
- ATP [cytosol] + Glycylphenylalanine [extracellular] + H2O [cytosol] → ADP [cytosol] + Glycylphenylalanine [cytosol] + H+ [cytosol] + phosphate [cytosol]. Glycyl-L-phenylalanine transport via ABC system, encoded by 0000000.0.peg.2129 or (0000000.0.peg.2228 and 0000000.0.peg.2229).
- ATP [cytosol] + Glycylproline [extracellular] + H2O [cytosol] → ADP [cytosol] + Glycylproline [cytosol] + H+ [cytosol] + phosphate [cytosol]. Glycyl-L-proline transport via ABC system, encoded by 0000000.0.peg.2129 or (0000000.0.peg.2228 and 0000000.0.peg.2229).
- H2O [extracellular] ⇌ H2O [cytosol]. H2O transport via diffusion, no gene assigned.
- Hydrogen sulfide [extracellular] ⇌ Hydrogen sulfide [cytosol]. h2s transport (diffusion), no gene assigned.
- ATP [cytosol] + H2O [cytosol] + Hg2+ [cytosol] → ADP [cytosol] + H+ [cytosol] + Hg2+ [extracellular] + phosphate [cytosol]. Mercury (Hg+2) ABC transporter, encoded by 0000000.0.peg.1932 or 0000000.0.peg.2340 or 0000000.0.peg.681.
- Hypoxanthine [extracellular] ⇌ Hypoxanthine [cytosol]. Hypoxanthine transport, encoded by 0000000.0.peg.2301.
- H+ [extracellular] + Indole [extracellular] ⇌ H+ [cytosol] + Indole [cytosol]. Indole transport via proton symport, reversible, no gene assigned.
- ATP [cytosol] + H2O [cytosol] + Isethionic acid [extracellular] → ADP [cytosol] + H+ [cytosol] + Isethionic acid [cytosol] + phosphate [cytosol]. isethionate transport via ABC system, encoded by 0000000.0.peg.255 and 0000000.0.peg.256 and 0000000.0.peg.257 and 0000000.0.peg.367.
- H+ [extracellular] + L-lysinium(1+) [extracellular] ⇌ H+ [cytosol] + L-lysinium(1+) [cytosol]. L-lysine reversible transport via proton symport, no gene assigned.
- ATP [cytosol] + H2O [cytosol] + L-methionyl-L-alanine [extracellular] → ADP [cytosol] + H+ [cytosol] + L-methionyl-L-alanine [cytosol] + phosphate [cytosol]. L-methionyl-L-alanine transport via ABC system, encoded by 0000000.0.peg.2129 or (0000000.0.peg.2228 and 0000000.0.peg.2229).
- H+ [cytosol] + Nicotinate [cytosol] ⇌ H+ [extracellular] + Nicotinate [extracellular]. Nicotinic acid transport by proton symport reversible, no gene assigned.
- H+ [extracellular] + Sodium [cytosol] ⇌ H+ [cytosol] + Sodium [extracellular]. sodium proton antiporter (H:NA is 1:1), encoded by 0000000.0.peg.1761 or 0000000.0.peg.1761.
- Ammonium [extracellular] ⇌ Ammonium [cytosol]. NH4tb (EC 3.2.1.18), encoded by 0000000.0.peg.1015.
- H2O [cytosol] + NMN [extracellular] → H+ [cytosol] + Nicotinamide [cytosol] + alpha-D-Ribose 5-phosphate [cytosol]. NMN transport via NMN glycohydrolase (EC 3.2.2.14), no gene assigned.
- H+ [extracellular] + Nitrite [extracellular] → H+ [cytosol] + Nitrite [cytosol]. nitrite transport in via proton symport, irreversible, encoded by 0000000.0.peg.2357.
- O2 [extracellular] ⇌ O2 [cytosol]. o2 transport (diffusion) (EC 3.1.3.5), no gene assigned.
- ATP [cytosol] + H2O [cytosol] + Lead [cytosol] → ADP [cytosol] + H+ [cytosol] + Lead [extracellular] + phosphate [cytosol]. Lead (Pb+2) ABC transporter, encoded by 0000000.0.peg.1932 or 0000000.0.peg.2340 or 0000000.0.peg.681.
- H+ [extracellular] + phosphate [extracellular] ⇌ H+ [cytosol] + phosphate [cytosol]. PIt6b (EC 3.2.1.18), encoded by 0000000.0.peg.500.
- H+ [cytosol] + Diphosphate [cytosol] → H+ [extracellular] + Diphosphate [extracellular]. Diphosphate export via proton symport, encoded by 0000000.0.peg.500.
- Ornithine [cytosol] + Putrescine [extracellular] ⇌ Ornithine [extracellular] + Putrescine [cytosol]. putrescine/ornithine antiporter, encoded by 0000000.0.peg.1407.
- H+ [extracellular] + Putrescine [extracellular] → H+ [cytosol] + Putrescine [cytosol]. putrescine transport in via proton symport, encoded by 0000000.0.peg.1407.
- Pyridoxal [extracellular] ⇌ Pyridoxal [cytosol]. Pyridoxal transport (EC 3.4.2.1), no gene assigned.
- H+ [extracellular] + Riboflavin [extracellular] ⇌ H+ [cytosol] + Riboflavin [cytosol]. riboflavin transport in via proton symport reversible, no gene assigned.
- 3 H+ [extracellular] + Succinate [extracellular] → 3 H+ [cytosol] + Succinate [cytosol]. Succintate transport via proton symport (3 H), encoded by 0000000.0.peg.1167.
- H+ [extracellular] + Succinate [extracellular] ⇌ H+ [cytosol] + Succinate [cytosol]. succinate transport via proton symport, encoded by 0000000.0.peg.1134 or 0000000.0.peg.1309 or 0000000.0.peg.912.
- ATP [cytosol] + H2O [cytosol] + sulfoacetate [extracellular] → ADP [cytosol] + H+ [cytosol] + phosphate [cytosol] + sulfoacetate [cytosol]. sulfoacetate transport via ABC system, encoded by 0000000.0.peg.255 and 0000000.0.peg.256 and 0000000.0.peg.257 and 0000000.0.peg.367.
- H+ [extracellular] + uracil [extracellular] ⇌ H+ [cytosol] + uracil [cytosol]. uracil transport in via proton symport reversible, encoded by 0000000.0.peg.147.
- Urea [extracellular] ⇌ Urea [cytosol]. Urea transport via facilitate diffusion (EC 2.7.4.14), no gene assigned.
- L-glutamate(1-) [extracellular] + Sodium [extracellular] → L-glutamate(1-) [cytosol] + Sodium [cytosol]. Major Facilitator(MFS) TCDB:2.A.18.6.3, encoded by 0000000.0.peg.1363 or 0000000.0.peg.1709 or 0000000.0.peg.1910.
- Chloride [extracellular] ⇌ Chloride [cytosol]. Major Facilitator(MFS) TCDB:2.A.1.14.6, no gene assigned.
- Cadmium [cytosol] + H+ [extracellular] + potassium [extracellular] ⇌ Cadmium [extracellular] + H+ [cytosol] + potassium [cytosol]. cadmium transport out via antiport, reversible, encoded by 0000000.0.peg.1726.
- potassium [extracellular] ⇌ potassium [cytosol]. potassium transport via uniport reversible (facilitated diffusion), encoded by 0000000.0.peg.1667 or 0000000.0.peg.2134.
- H+ [extracellular] + potassium [cytosol] → H+ [cytosol] + potassium [extracellular]. potassium proton antiporter irreversible, encoded by 0000000.0.peg.217 and 0000000.0.peg.218.